One subsystem of D2R18 (sirno/niche_expansion_data), a genome-scale metabolic model of an organism or community that the file does not name: 23 reactions and 13 genes.
The model file names no subsystems; reactions are grouped by the subsystem or pathway that their identifiers have in BiGG, VMH, KEGG or MetaCyc, so a group may be only a fragment of its pathway.

- Acetoacetate [extracellular space] + H+ [extracellular space] <-> Acetoacetate [cytosol] + H+ [cytosol]. Acetoacetate transport via proton symport, no gene assigned.
- Acetaldehyde [extracellular space] <-> Acetaldehyde [cytosol]. Acetaldehyde reversible transport, spontaneous (no gene).
- L-Arginine [extracellular space] <-> L-Arginine [cytosol]. ARGtiDF, encoded by SEED_fig_6666666_289147_peg_977.
- Benzoate [extracellular space] <-> Benzoate [cytosol]. Benzoate transport (diffusion), spontaneous (no gene).
- CO2 [extracellular space] <-> CO2 [cytosol]. CO2 transporter via diffusion, spontaneous (no gene).
- Carbon monoxide [cytosol] <-> Carbon monoxide [extracellular space]. CO transporter via diffusion, no gene assigned.
- ATP [cytosol] + H2O [cytosol] + Deoxyribose [extracellular space] -> ADP [cytosol] + H+ [cytosol] + Phosphate [cytosol] + Deoxyribose [cytosol]. Deoxyribose transport via ABC system, encoded by SEED_fig_6666666_289147_peg_110 and SEED_fig_6666666_289147_peg_226 and SEED_fig_6666666_289147_peg_2837.
- Ethanolamine [extracellular space] <-> Ethanolamine [cytosol]. Ethanolamine transport via diffusion  extracellular, no gene assigned.
- Phosphoenolpyruvate [cytosol] + D-Fructose [extracellular space] -> D-Fructose 6-phosphate [cytosol] + Pyruvate [cytosol]. Fructose transport via PEP:Pyr PTS (f6p generating), encoded by SEED_fig_6666666_289147_peg_16.
- H2O [extracellular space] <-> H2O [cytosol]. H2O transport via diffusion, encoded by SEED_fig_6666666_289147_peg_664 (can also be spontaneous).
- Hydrogen sulfide [extracellular space] <-> Hydrogen sulfide [cytosol]. H2St, spontaneous (no gene).
- H+ [extracellular space] + Potassium [extracellular space] -> H+ [cytosol] + Potassium [cytosol]. Potassium reversible transport  via proton symport, encoded by SEED_fig_6666666_289147_peg_1960.
- L-Lysine [extracellular space] <-> L-Lysine [cytosol]. LYStiDF, encoded by SEED_fig_6666666_289147_peg_977.
- ATP [cytosol] + H2O [cytosol] + Maltopentaose [extracellular space] -> ADP [cytosol] + H+ [cytosol] + Maltopentaose [cytosol] + Phosphate [cytosol]. Maltopentaose transport via ABC system, encoded by SEED_fig_6666666_289147_peg_2183.
- ATP [cytosol] + H2O [cytosol] + Maltotetraose [extracellular space] -> ADP [cytosol] + H+ [cytosol] + Maltotetraose [cytosol] + Phosphate [cytosol]. Maltotetraose transport via ABC system (EC 3.6.3), encoded by SEED_fig_6666666_289147_peg_2183.
- Ammonium [extracellular space] <-> Ammonium [cytosol]. Ammonia reversible transport, encoded by SEED_fig_6666666_289147_peg_2054 or SEED_fig_6666666_289147_peg_3635 (can also be spontaneous).
- Nitric oxide [extracellular space] <-> Nitric oxide [cytosol]. NO transport (diffusion), no gene assigned.
- O2 [extracellular space] <-> O2 [cytosol]. O2 transport  diffusion, spontaneous (no gene).
- Ornithine [extracellular space] <-> Ornithine [cytosol]. Ornithine transport via diffusion, encoded by SEED_fig_6666666_289147_peg_977.
- H+ [extracellular space] + Phosphate [extracellular space] <-> H+ [cytosol] + Phosphate [cytosol]. Phosphate reversible transport via symport, encoded by SEED_fig_6666666_289147_peg_1687.
- Pyridoxine [extracellular space] <-> Pyridoxine [cytosol]. Pyridoxine transport via diffusion, no gene assigned.
- 2 Sodium [extracellular space] + Sulfate [extracellular space] -> 2 Sodium [cytosol] + Sulfate [cytosol]. SO4t4 2, encoded by SEED_fig_6666666_289147_peg_1798.
- Spermidine [cytosol] + H+ [extracellular space] -> H+ [cytosol] + Spermidine [extracellular space]. Spermidine transport out via proton antiport, encoded by SEED_fig_6666666_289147_peg_2909.

Subsystem: Transport, extracellular